AGORA2 Escherichia coli P0298942 15: Peptide metabolism
Organism: Escherichia coli P0298942 15
18 reactions and 8 genes.

1. Hydrolysis of L-alanyl-L-aspartate (ALAASP1c), EC 3.4.11.23
   L-alanyl-L-aspartate + H2O <-> L-alanine + L-aspartate  (cytosol)
   Genes: ECP029894215_RS02655 or ECP029894215_RS25235 or ECP029894215_RS14905 or ECP029894215_RS07010 or ECP029894215_RS03190 or ECP029894215_RS06380 or ECP029894215_RS15585 or (ECP029894215_RS25570 or ECP029894215_RS06380)
   MetaNetX MNXR63966

2. Hydrolysis of L-alanyl-L-glutamine (ALAGLN1c), EC 3.4.11.23
   L-alanyl-L-glutamine + H2O <-> L-alanine + L-glutamine  (cytosol)
   Genes: ECP029894215_RS02655 or ECP029894215_RS25235 or ECP029894215_RS14905 or ECP029894215_RS07010 or ECP029894215_RS03190 or ECP029894215_RS06380 or ECP029894215_RS15585 or (ECP029894215_RS25570 or ECP029894215_RS06380)
   MetaNetX MNXR63967

3. Hydrolysis of L-alanyl-L-glutamate (ALAGLU1c), EC 3.4.11.23
   L-alanyl-L-glutamate + H2O <-> L-alanine + L-glutamate  (cytosol)
   Genes: ECP029894215_RS02655 or ECP029894215_RS25235 or ECP029894215_RS14905 or ECP029894215_RS07010 or ECP029894215_RS03190 or ECP029894215_RS06380 or ECP029894215_RS15585 or (ECP029894215_RS06380 or ECP029894215_RS25570)
   MetaNetX MNXR46338

4. Hydrolysis of L-alanylglycine (ALAGLY1c), EC 3.4.11.23
   L-alanylglycine + H2O <-> L-alanine + Glycine  (cytosol)
   Genes: ECP029894215_RS02655 or ECP029894215_RS25235 or ECP029894215_RS14905 or ECP029894215_RS07010 or ECP029894215_RS03190 or ECP029894215_RS06380 or ECP029894215_RS15585 or (ECP029894215_RS25570 or ECP029894215_RS06380)
   MetaNetX MNXR63968

5. Hydrolysis of L-alanyl-L-histidine (ALAHIS1c), EC 3.4.11.23
   L-alanyl-L-histidine + H2O <-> L-alanine + L-histidine  (cytosol)
   Genes: ECP029894215_RS02655 or ECP029894215_RS25235 or ECP029894215_RS14905 or ECP029894215_RS07010 or ECP029894215_RS03190 or ECP029894215_RS06380 or ECP029894215_RS15585 or (ECP029894215_RS25570 or ECP029894215_RS06380)
   MetaNetX MNXR63969

6. Hydrolysis of L-alanyl-L-leucine (ALALEU1c), EC 3.4.11.23
   L-alanyl-L-leucine + H2O <-> L-alanine + L-leucine  (cytosol)
   Genes: ECP029894215_RS02655 or ECP029894215_RS25235 or ECP029894215_RS14905 or ECP029894215_RS07010 or ECP029894215_RS03190 or ECP029894215_RS06380 or ECP029894215_RS15585 or (ECP029894215_RS25570 or ECP029894215_RS06380)
   MetaNetX MNXR14387

7. Hydrolysis of L-alanyl-L-threonine (ALATHR1c), EC 3.4.11.23
   L-alanyl-L-threonine + H2O <-> L-alanine + L-threonine  (cytosol)
   Genes: ECP029894215_RS02655 or ECP029894215_RS25235 or ECP029894215_RS14905 or ECP029894215_RS07010 or ECP029894215_RS03190 or ECP029894215_RS06380 or ECP029894215_RS15585 or (ECP029894215_RS25570 or ECP029894215_RS06380)
   MetaNetX MNXR80879

8. Hydrolysis of L-methionyl-L-alanine (METALA1c), EC 3.4.11.23
   H2O + L-methionyl-L-alanine <-> L-alanine + L-methionine  (cytosol)
   Genes: ECP029894215_RS02655 or ECP029894215_RS25235 or ECP029894215_RS14905 or ECP029894215_RS07010 or ECP029894215_RS03190 or ECP029894215_RS06380 or ECP029894215_RS15585 or (ECP029894215_RS25570 or ECP029894215_RS06380)
   MetaNetX MNXR80876

9. Hydrolysis of Glycyl-L-methionine (GLYMET1c), EC 3.4.11.23
   Glycyl-L-methionine + H2O <-> Glycine + L-methionine  (cytosol)
   Genes: ECP029894215_RS02655 or ECP029894215_RS25235 or ECP029894215_RS14905 or ECP029894215_RS07010 or ECP029894215_RS03190 or ECP029894215_RS06380 or ECP029894215_RS15585 or (ECP029894215_RS06380 or ECP029894215_RS25570)
   MetaNetX MNXR63965

10. Hydrolysis of Glycyl-L-asparagine (GLYASN1c), EC 3.4.11.23
   Glycyl-L-asparagine + H2O <-> L-asparagine + Glycine  (cytosol)
   Genes: ECP029894215_RS02655 or ECP029894215_RS25235 or ECP029894215_RS14905 or ECP029894215_RS07010 or ECP029894215_RS03190 or ECP029894215_RS06380 or ECP029894215_RS15585 or (ECP029894215_RS25570 or ECP029894215_RS06380)
   MetaNetX MNXR63971

11. Hydrolysis of Glycyl-L-aspartate (GLYASP1c), EC 3.4.11.23
   Glycyl-L-aspartate + H2O <-> L-aspartate + Glycine  (cytosol)
   Genes: ECP029894215_RS02655 or ECP029894215_RS25235 or ECP029894215_RS14905 or ECP029894215_RS07010 or ECP029894215_RS03190 or ECP029894215_RS06380 or ECP029894215_RS15585 or (ECP029894215_RS25570 or ECP029894215_RS06380)
   MetaNetX MNXR63975

12. Hydrolysis of Glycyl-L-glutamine (GLYGLN1c), EC 3.4.11.23
   Glycyl-L-glutamine + H2O <-> L-glutamine + Glycine  (cytosol)
   Genes: ECP029894215_RS02655 or ECP029894215_RS25235 or ECP029894215_RS14905 or ECP029894215_RS07010 or ECP029894215_RS03190 or ECP029894215_RS06380 or ECP029894215_RS15585 or (ECP029894215_RS06380 or ECP029894215_RS25570)
   MetaNetX MNXR63972

13. Hydrolysis of Glycyl-L-glutamate (GLYGLU1c), EC 3.4.11.23
   Glycyl-L-glutamate + H2O <-> L-glutamate + Glycine  (cytosol)
   Genes: ECP029894215_RS02655 or ECP029894215_RS25235 or ECP029894215_RS14905 or ECP029894215_RS07010 or ECP029894215_RS03190 or ECP029894215_RS06380 or ECP029894215_RS15585 or (ECP029894215_RS06380 or ECP029894215_RS25570)
   MetaNetX MNXR63973

14. Hydrolysis of Glycylleucine (GLYLEUHYDROc), EC 3.4.11.2
   Glycylleucine + H2O <-> Glycine + L-leucine  (cytosol)
   Genes: ECP029894215_RS02655 or ECP029894215_RS25235 or ECP029894215_RS14905 or ECP029894215_RS07010 or ECP029894215_RS03190 or ECP029894215_RS06380 or ECP029894215_RS15585 or (ECP029894215_RS25570 or ECP029894215_RS06380)
   MetaNetX MNXR100349

15. Hydrolysis of Glycylphenylalanine (GLYPHEHYc), EC 3.4.11.2
   Glycylphenylalanine + H2O <-> Glycine + L-phenylalanine  (cytosol)
   Genes: ECP029894215_RS02655 or ECP029894215_RS25235 or ECP029894215_RS14905 or ECP029894215_RS07010 or ECP029894215_RS03190 or ECP029894215_RS06380 or ECP029894215_RS15585 or (ECP029894215_RS25570 or ECP029894215_RS06380)
   MetaNetX MNXR100357

16. Hydrolysis of Prolylglycine (GLYPROPRO1c), EC 3.4.13.18
   Glycylproline + H2O <-> Glycine + L-proline  (cytosol)
   Genes: ECP029894215_RS02655 or ECP029894215_RS25235 or ECP029894215_RS14905 or ECP029894215_RS07010 or ECP029894215_RS03190 or ECP029894215_RS06380 or ECP029894215_RS15585 or (ECP029894215_RS25570 or ECP029894215_RS06380)
   MetaNetX MNXR100360

17. Hydrolysis of Glycyl-L-tyrosine (GLYTYR1c), EC 3.4.11.23
   Glycyl-L-tyrosine + H2O <-> Glycine + L-tyrosine  (cytosol)
   Genes: ECP029894215_RS02655 or ECP029894215_RS25235 or ECP029894215_RS14905 or ECP029894215_RS07010 or ECP029894215_RS03190 or ECP029894215_RS06380 or ECP029894215_RS15585 or (ECP029894215_RS25570 or ECP029894215_RS06380)
   MetaNetX MNXR29607

18. Gly-Cys aminopeptidase (AMPTASEGC)
   Gly-Cys + H2O -> L-cysteine + Glycine  (cytosol)
   Genes: ECP029894215_RS02655 or ECP029894215_RS25235 or ECP029894215_RS14905 or ECP029894215_RS07010 or ECP029894215_RS03190 or ECP029894215_RS06380 or ECP029894215_RS15585 or (ECP029894215_RS25570 or ECP029894215_RS06380)
   MetaNetX MNXR29604

Genes: ECP029894215_RS02655, ECP029894215_RS25235, ECP029894215_RS14905, ECP029894215_RS07010, ECP029894215_RS03190, ECP029894215_RS06380, ECP029894215_RS15585, ECP029894215_RS25570